# De Novo Triacylglycerol Biosynthesis TG(15:0/20:0/18:1(9Z)) (SMP0017032, PW017907)

Organism: Homo sapiens
Category: Metabolite Pathway / Metabolic

## Summary
A triglyceride (TG, triacylglycerol, TAG, or triacylglyceride) is an ester derived from glycerol and three fatty acids. Triglycerides are the main constituents of body fat in humans and other animals, as well as vegetable fat. They are also present in the blood to enable the bidirectional transference of adipose fat and blood glucose from the liver, and are a major component of human skin oils. (Wikipedia) De novo biosynthesis of triglycerides is also known as the phosphatidic acid pathway, and it is mainly associated with the liver and adipose tissue. All membrane-localized enzymes are coloured dark green in the image. First, dihydroxyacetone phosphate (or glycerone phosphate) from glycolysis is used by the cytosolic enzyme glycerol-3-phosphate dehydrogenase [NAD(+)] to synthesize sn-glycerol 3-phosphate. Second, the mitochondrial outer membrane enzyme glycerol-3-phosphate acyltransferase esterifies an acyl-group to the sn-1 position of sn-glycerol 3-phosphate to form 1-acyl-sn-glycerol 3-phosphate (lysophosphatidic acid or LPA). The next three steps are localized to the endoplasmic reticulum membrane. The enzyme 1-acyl-sn-glycerol-3-phosphate acyltransferase converts LPA into phosphatidic acid (1,2-diacyl-sn-glycerol 3-phosphate) by esterifying an acyl-group to the sn-2 position of the glycerol backbone. Next, magnesium-dependent phosphatidate phosphatase catalyzes the conversion of phosphatidic acid into diacylglycerol. Last, the enzyme diacylglycerol O-acyltransferase synthesizes triacylglycerol from diacylglycerol and a fatty acyl-CoA.

## Reactions
1. NADH + Dihydroxyacetone phosphate + Hydrogen Ion => NAD + Glycerol 3-phosphate; catalysed by Glycerol-3-phosphate dehydrogenase [NAD(+)], cytoplasmic (GPD1)
2. Pentadecanoyl-CoA + Glycerol 3-phosphate => Coenzyme A + LPA(15:0/0:0); catalysed by Glycerol-3-phosphate acyltransferase 1, mitochondrial (GPAM)
3. Eicosanoyl-CoA + LPA(15:0/0:0) => Coenzyme A + PA(15:0/20:0); catalysed by 1-acyl-sn-glycerol-3-phosphate acyltransferase alpha (AGPAT1)
4. Water + PA(15:0/20:0) => Phosphate + DG(15:0/20:0/0:0); catalysed by Phosphatidate phosphatase LPIN1 (LPIN1)
5. Oleoyl-CoA + DG(15:0/20:0/0:0) => Coenzyme A + TG(15:0/20:0/18:1(9Z)); catalysed by Diacylglycerol O-acyltransferase 1 (DGAT1)

## Linked pathways
Glycolysis via Dihydroxyacetone phosphate

## Proteins
Glycerol-3-phosphate acyltransferase 1, mitochondrial (GPAM, Q9HCL2); Glycerol-3-phosphate dehydrogenase [NAD(+)], cytoplasmic (GPD1, P21695); 1-acyl-sn-glycerol-3-phosphate acyltransferase alpha (AGPAT1, Q99943); Diacylglycerol O-acyltransferase 1 (DGAT1, O75907); Phosphatidate phosphatase LPIN1 (LPIN1, Q14693)

## Metabolites
Coenzyme A; DG(15:0/20:0/0:0); Dihydroxyacetone phosphate; Eicosanoyl-CoA; Glycerol 3-phosphate; Hydrogen Ion; LPA(15:0/0:0); NAD; NADH; Oleoyl-CoA; PA(15:0/20:0); Pentadecanoyl-CoA; Phosphate; TG(15:0/20:0/18:1(9Z)); Water

## References
PMID 18238778, PMID 21873652, PMID 16214399, PMID 8944226, PMID 24549054, PMID 7772607, PMID 14702039, PMID 17974005